A KEGG organism pathway
Organism: Synechococcus sp. WH 7803 (Prokaryotes > Bacteria > Cyanobacteriota > Synechococcus)
Projected from a reference pathway through KEGG orthologs, so not all of it need apply to this organism.

Reactions
* Phenol => 4-Hydroxybenzoate. 4-Hydroxybenzoate <=> Phenol + CO2 (R01238, EC 4.1.1.61). Catalysed by flavin prenyltransferase: SynWH7803_1105.
* epsilon-Caprolactone => 6-Hydroxyhexanoic acid. epsilon-Caprolactone + H2O <=> 6-Hydroxyhexanoic acid (R03751, EC 3.1.1.17). Catalysed by gluconolactonase: SynWH7803_0722.
* 1-Hydroxymethylnaphthalene => 1-Naphthaldehyde. 1-Hydroxymethylnaphthalene + NAD+ <=> 1-Naphthaldehyde + NADH + H+ (R06917, EC 1.1.1.1). Catalysed by S-(hydroxymethyl)glutathione dehydrogenase / alcohol dehydrogenase: adhC (SynWH7803_0877).
* (2-Naphthyl)methanol => 2-Naphthaldehyde. (2-Naphthyl)methanol + NAD+ <=> 2-Naphthaldehyde + NADH + H+ (R06927, EC 1.1.1.1). Catalysed by S-(hydroxymethyl)glutathione dehydrogenase / alcohol dehydrogenase: adhC.

The pathway described above: Degradation of aromatic compounds - Synechococcus sp. WH 7803
KEGG pathway syx01220
Class: Pathway map
